One subsystem of AGORA 1.03 Bacteroides pectinophilus ATCC 43243, a genome-scale metabolic model of Bacteroides pectinophilus ATCC 43243: 92 reactions and 9 genes.

1. fatty-acid--CoA ligase (tetradecanoate)
   ATP + CoA + tetradecanoate (n-C14:0) ⇌ AMP + Diphosphate + Tetradecanoyl-CoA (n-C14:0CoA)  (cytosol)
   Genes: 483218.5.peg.1636 or 483218.5.peg.2005 or 483218.5.peg.2574

2. fatty-acid--CoA ligase (hexadecanoate), EC 6.2.1.3
   ATP + CoA + Hexadecanoate (n-C16:0) ⇌ AMP + Palmitoyl-CoA (n-C16:0CoA) + Diphosphate  (cytosol)
   Genes: 483218.5.peg.1636 or 483218.5.peg.2005 or 483218.5.peg.2574

3. Fatty-Acid- Coenzyme A Ligase (Hexadecenoate)
   ATP + CoA + Hexadecenoate (n-C16:1) ⇌ AMP + Hexadecenoyl-CoA (n-C16:1CoA) + Diphosphate  (cytosol)
   Genes: 483218.5.peg.1636 or 483218.5.peg.2005 or 483218.5.peg.2574

4. fatty-acid--CoA ligase (octadecanoate), EC 6.2.1.3
   ATP + CoA + octadecanoate (n-C18:0) ⇌ AMP + Diphosphate + Stearoyl-CoA (n-C18:0CoA)  (cytosol)
   Genes: 483218.5.peg.1636 or 483218.5.peg.2005 or 483218.5.peg.2574

5. fatty-acid--CoA ligase (octadecenoate)
   ATP + CoA + octadecenoate (n-C18:1) ⇌ AMP + Octadecenoyl-CoA (n-C18:1CoA) + Diphosphate  (cytosol)
   Genes: 483218.5.peg.1636 or 483218.5.peg.2005 or 483218.5.peg.2574

6. fatty-acid--CoA ligase (ANTEISO15)
   ATP + CoA + Fatty acid (Anteiso-C15:0) ⇌ fa4coa,Anteiso-C15:0 CoA Anteisopentadecanoyl-CoA + AMP + Diphosphate  (cytosol)
   Genes: 483218.5.peg.1636 or 483218.5.peg.2005 or 483218.5.peg.2574

7. fatty-acid--CoA ligase (ANTEISO17)
   ATP + CoA + Fatty acid (Anteiso-C17:0) ⇌ fa12coa,Anteiso-C17:0 CoA Anteisoheptadecanoyl-CoA + AMP + Diphosphate  (cytosol)
   Genes: 483218.5.peg.1636 or 483218.5.peg.2005 or 483218.5.peg.2574

8. fatty-acid--CoA ligase (ISO14)
   ATP + CoA + Fatty acid (Iso-C14:0) ⇌ AMP + fa1coa,Iso-C14:0 CoA Isotetradecanoyl-CoA + Diphosphate  (cytosol)
   Genes: 483218.5.peg.1636 or 483218.5.peg.2005 or 483218.5.peg.2574

9. fatty-acid--CoA ligase (ISO15)
   ATP + CoA + Fatty acid (Iso-C15:0) ⇌ AMP + fa3coa,Iso-C15:0 CoA Isopentadecanoyl-CoA + Diphosphate  (cytosol)
   Genes: 483218.5.peg.1636 or 483218.5.peg.2005 or 483218.5.peg.2574

10. fatty-acid--CoA ligase (ISO16)
   ATP + CoA + Fatty acid (iso-C16:0) ⇌ AMP + fa6coa,Iso-C16:0 CoA Isohexadecanoyl-CoA + Diphosphate  (cytosol)
   Genes: 483218.5.peg.1636 or 483218.5.peg.2005 or 483218.5.peg.2574

11. fatty-acid--CoA ligase (ISO17)
   ATP + CoA + Fatty acid (Iso-C17:0) ⇌ AMP + fa11coa, Iso-C17:0 CoA Isoheptadecanoyl-CoA + Diphosphate  (cytosol)
   Genes: 483218.5.peg.1636 or 483218.5.peg.2005 or 483218.5.peg.2574

12. 3-hydroxyacyl-[acyl-carrier-protein] dehydratase (n-C10:0), EC 2.3.1.-, 2.3.1.85, 2.3.1.86
   (R)-3-Hydroxydecanoyl-[acyl-carrier protein] → H2O + trans-Dec-2-enoyl-[acyl-carrier protein]  (cytosol)
   Genes: 483218.5.peg.2063

13. 10-methyl-3-hydroxy-undecanoyl-ACP hydro-lyase
   10-methyl-3-hydroxy-undecanoyl-ACP → 10-methyl-trans-undec-2-enoyl-ACP + H2O  (cytosol)
   Genes: 483218.5.peg.2063

14. 10-methyl-3-hydroxy-dodecanoyl-ACP hydro-lyase
   10-methyl-3-hydroxy-dodecanoyl-ACP → 10-methyl-trans-dodec-2-enoyl-ACP + H2O  (cytosol)
   Genes: 483218.5.peg.2063

15. 11-methyl-3-hydroxy-dodecanoyl-ACP hydro-lyase
   11-methyl-3-hydroxy-dodecanoyl-ACP → 11-methyl-trans-dodec-2-enoyl-ACP + H2O  (cytosol)
   Genes: 483218.5.peg.2063

16. 3-hydroxyacyl-[acyl-carrier-protein] dehydratase (n-C12:0), EC 2.3.1.-, 2.3.1.85, 2.3.1.86
   (R)-3-Hydroxydodecanoyl-[acyl-carrier protein] → H2O + trans-Dodec-2-enoyl-[acyl-carrier protein]  (cytosol)
   Genes: 483218.5.peg.2063

17. 12-methyl-3-hydroxy-tridecanoyl-ACP hydro-lyase
   12-methyl-3-hydroxy-tridecanoyl-ACP → 12-methyl-trans-tridec-2-enoyl-ACP + H2O  (cytosol)
   Genes: 483218.5.peg.2063

18. 12-methyl-3-hydroxy-tetra-decanoyl-ACP hydro-lyase
   12-methyl-3-hydroxy-tetra-decanoyl-ACP → 12-methyl-trans-tetra-dec-2-enoyl-ACP + H2O  (cytosol)
   Genes: 483218.5.peg.2063

19. 13-methyl-3-hydroxy-tetra-decanoyl-ACP hydro-lyase
   13-methyl-3-hydroxy-tetra-decanoyl-ACP → 13-methyl-trans-tetra-dec-2-enoyl-ACP + H2O  (cytosol)
   Genes: 483218.5.peg.2063

20. 3-hydroxyacyl-[acyl-carrier-protein] dehydratase (n-C14:0), EC 2.3.1.-, 2.3.1.85, 2.3.1.86
   (R)-3-Hydroxytetradecanoyl-[acyl-carrier protein] → H2O + trans-Tetradec-2-enoyl-[acyl-carrier protein]  (cytosol)
   Genes: 483218.5.peg.2063

21. 14-methyl-3-hydroxy-pentadecanoyl-ACP hydro-lyase
   14-methyl-3-hydroxy-pentadecanoyl-ACP → 14-methyl-trans-pentadec-2-enoyl-ACP + H2O  (cytosol)
   Genes: 483218.5.peg.2063

22. 14-methyl-3-hydroxy-hexa-decanoyl-ACP hydro-lyase
   14-methyl-3-hydroxy-hexa-decanoyl-ACP → 14-methyl-trans-hexa-dec-2-enoyl-ACP + H2O  (cytosol)
   Genes: 483218.5.peg.2063

23. 15-methyl-3-hydroxy-hexa-decanoyl-ACP hydro-lyase
   15-methyl-3-hydroxy-hexa-decanoyl-ACP → 15-methyl-trans-hexa-dec-2-enoyl-ACP + H2O  (cytosol)
   Genes: 483218.5.peg.2063

24. 3-hydroxyacyl-[acyl-carrier-protein] dehydratase (n-C16:0), EC 2.3.1.-, 2.3.1.85, 2.3.1.86
   R-3-hydroxypalmitoyl-[acyl-carrier protein] → H2O + trans-Hexadec-2-enoyl-[acyl-carrier protein]  (cytosol)
   Genes: 483218.5.peg.2063

25. 3-hydroxyacyl-[acyl-carrier-protein] dehydratase (n-C18:0), EC 2.3.1.-, 4.2.1.-, 4.2.1.61
   (R)-3-Hydroxyoctadecanoyl-[acyl-carrier protein] → H2O + trans-octadec-2-enoyl-[acyl-carrier protein]  (cytosol)
   Genes: 483218.5.peg.2063

26. 3-hydroxyacyl-[acyl-carrier-protein] dehydratase (n-C4:0), EC 4.2.1.58
   (3R)-3-Hydroxyacyl-[acyl-carrier protein] → But-2-enoyl-[acyl-carrier protein] + H2O  (cytosol)
   Genes: 483218.5.peg.2063

27. 4-methyl-3-hydroxy-pentanoyl-ACP hydro-lyase
   4-methyl-3-hydroxy-pentanoyl-ACP → 4-methyl-trans-pent-2-enoyl-ACP + H2O  (cytosol)
   Genes: 483218.5.peg.2063

28. 4-methyl-3-hydroxy-hexanoyl-ACP hydro-lyase
   4-methyl-3-hydroxy-hexanoyl-ACP → 4-methyl-trans-hex-2-enoyl-ACP + H2O  (cytosol)
   Genes: 483218.5.peg.2063

29. 5-methyl-3-hydroxy-hexanoyl-ACP hydro-lyase
   5-methyl-3-hydroxy-hexanoyl-ACP → 5-methyl-trans-hex-2-enoyl-ACP + H2O  (cytosol)
   Genes: 483218.5.peg.2063

30. 3-hydroxyacyl-[acyl-carrier-protein] dehydratase (n-C6:0), EC 2.3.1.-, 2.3.1.85, 2.3.1.86
   (R)-3-Hydroxyhexanoyl-[acyl-carrier protein] → H2O + trans-Hex-2-enoyl-[acyl-carrier protein]  (cytosol)
   Genes: 483218.5.peg.2063

31. 6-methyl-3-hydroxy-heptanoyl-ACP hydro-lyase
   6-methyl-3-hydroxy-heptanoyl-ACP → 6-methyl-trans-hept-2-enoyl-ACP + H2O  (cytosol)
   Genes: 483218.5.peg.2063

32. 6-methyl-3-hydroxy-octanoyl-ACP hydro-lyase
   6-methyl-3-hydroxy-octanoyl-ACP → 6-methyl-trans-oct-2-enoyl-ACP + H2O  (cytosol)
   Genes: 483218.5.peg.2063

33. 7-methyl-3-hydroxy-octanoyl-ACP hydro-lyase
   7-methyl-3-hydroxy-octanoyl-ACP → 7-methyl-trans-oct-2-enoyl-ACP + H2O  (cytosol)
   Genes: 483218.5.peg.2063

34. 3-hydroxyacyl-[acyl-carrier-protein] dehydratase (n-C8:0), EC 2.3.1.-, 2.3.1.85, 2.3.1.86
   (R)-3-Hydroxyoctanoyl-[acyl-carrier protein] → H2O + trans-Oct-2-enoyl-[acyl-carrier protein]  (cytosol)
   Genes: 483218.5.peg.2063

35. 8-methyl-3-hydroxy-decanoyl-ACP hydro-lyase
   8-methyl-3-hydroxy-decanoyl-ACP → 8-methyl-trans-dec-2-enoyl-ACP + H2O  (cytosol)
   Genes: 483218.5.peg.2063

36. 8-methyl-3-hydroxy-nonanoyl-ACP hydro-lyase
   8-methyl-3-hydroxy-nonanoyl-ACP → 8-methyl-trans-non-2-enoyl-ACP + H2O  (cytosol)
   Genes: 483218.5.peg.2063

37. 9-methyl-3-hydroxy-decanoyl-ACP hydro-lyase
   9-methyl-3-hydroxy-decanoyl-ACP → 9-methyl-trans-dec-2-enoyl-ACP + H2O  (cytosol)
   Genes: 483218.5.peg.2063

38. 3-oxoacyl-[acyl-carrier-protein] reductase (n-C10:0), EC 1.1.1.100, 2.3.1.-, 2.3.1.85
   3-Oxodecanoyl-[acyl-carrier protein] + H+ + NADPH ⇌ (R)-3-Hydroxydecanoyl-[acyl-carrier protein] + NADP+  (cytosol)
   Genes: 483218.5.peg.2066 or 483218.5.peg.2915 or 483218.5.peg.481

39. 10-methyl-3-oxo-undecanoyl-ACPNADP+ oxidoreductase
   10-methyl-3-oxo-undecanoyl-ACP + H+ + NADPH ⇌ 10-methyl-3-hydroxy-undecanoyl-ACP + NADP+  (cytosol)
   Genes: 483218.5.peg.2066 or 483218.5.peg.2915 or 483218.5.peg.481

40. 10-methyl-3-oxo-dodecanoyl-ACPNADP+ oxidoreductase
   10-methyl-3-oxo-dodecanoyl-ACP + H+ + NADPH ⇌ 10-methyl-3-hydroxy-dodecanoyl-ACP + NADP+  (cytosol)
   Genes: 483218.5.peg.2066 or 483218.5.peg.2915 or 483218.5.peg.481

41. 11-methyl-3-oxo-dodecanoyl-ACPNADP+ oxidoreductase
   11-methyl-3-oxo-dodecanoyl-ACP + H+ + NADPH ⇌ 11-methyl-3-hydroxy-dodecanoyl-ACP + NADP+  (cytosol)
   Genes: 483218.5.peg.2066 or 483218.5.peg.2915 or 483218.5.peg.481

42. 3-oxoacyl-[acyl-carrier-protein] reductase (n-C12:0), EC 1.1.1.100, 2.3.1.-, 2.3.1.85
   3-Oxododecanoyl-[acyl-carrier protein] + H+ + NADPH ⇌ (R)-3-Hydroxydodecanoyl-[acyl-carrier protein] + NADP+  (cytosol)
   Genes: 483218.5.peg.2066 or 483218.5.peg.2915 or 483218.5.peg.481

43. 12-methyl-3-oxo-tridecanoyl-ACPNADP+ oxidoreductase
   12-methyl-3-oxo-tridecanoyl-ACP + H+ + NADPH ⇌ 12-methyl-3-hydroxy-tridecanoyl-ACP + NADP+  (cytosol)
   Genes: 483218.5.peg.2066 or 483218.5.peg.2915 or 483218.5.peg.481

44. 12-methyl-3-oxo-tetra-decanoyl-ACPNADP+ oxidoreductase
   12-methyl-3-oxo-tetra-decanoyl-ACP + H+ + NADPH ⇌ 12-methyl-3-hydroxy-tetra-decanoyl-ACP + NADP+  (cytosol)
   Genes: 483218.5.peg.2066 or 483218.5.peg.2915 or 483218.5.peg.481

45. 13-methyl-3-oxo-tetra-decanoyl-ACPNADP+ oxidoreductase
   13-methyl-3-oxo-tetra-decanoyl-ACP + H+ + NADPH ⇌ 13-methyl-3-hydroxy-tetra-decanoyl-ACP + NADP+  (cytosol)
   Genes: 483218.5.peg.2066 or 483218.5.peg.2915 or 483218.5.peg.481

46. 3-oxoacyl-[acyl-carrier-protein] reductase (n-C14:0), EC 1.1.1.100, 2.3.1.-, 2.3.1.85
   3-Oxotetradecanoyl-[acyl-carrier protein] + H+ + NADPH ⇌ (R)-3-Hydroxytetradecanoyl-[acyl-carrier protein] + NADP+  (cytosol)
   Genes: 483218.5.peg.2066 or 483218.5.peg.2915 or 483218.5.peg.481

47. 14-methyl-3-oxo-pentadecanoyl-ACPNADP+ oxidoreductase
   14-methyl-3-oxo-pentadecanoyl-ACP + H+ + NADPH ⇌ 14-methyl-3-hydroxy-pentadecanoyl-ACP + NADP+  (cytosol)
   Genes: 483218.5.peg.2066 or 483218.5.peg.2915 or 483218.5.peg.481

48. 14-methyl-3-oxo-hexa-decanoyl-ACPNADP+ oxidoreductase
   14-methyl-3-oxo-hexa-decanoyl-ACP + H+ + NADPH ⇌ 14-methyl-3-hydroxy-hexa-decanoyl-ACP + NADP+  (cytosol)
   Genes: 483218.5.peg.2066 or 483218.5.peg.2915 or 483218.5.peg.481

49. 15-methyl-3-oxo-hexa-decanoyl-ACPNADP+ oxidoreductase
   15-methyl-3-oxo-hexa-decanoyl-ACP + H+ + NADPH ⇌ 15-methyl-3-hydroxy-hexa-decanoyl-ACP + NADP+  (cytosol)
   Genes: 483218.5.peg.2066 or 483218.5.peg.2915 or 483218.5.peg.481

50. 3-oxoacyl-[acyl-carrier-protein] reductase (n-C16:0), EC 1.1.1.100, 2.3.1.-, 2.3.1.85
   3-Oxohexadecanoyl-[acyl-carrier protein] + H+ + NADPH ⇌ R-3-hydroxypalmitoyl-[acyl-carrier protein] + NADP+  (cytosol)
   Genes: 483218.5.peg.2066 or 483218.5.peg.2915 or 483218.5.peg.481

51. 3-oxoacyl-[acyl-carrier-protein] reductase (n-C18:0), EC 1.1.1.100
   3-Oxooctadecanoyl-[acyl-carrier protein] + H+ + NADPH ⇌ (R)-3-Hydroxyoctadecanoyl-[acyl-carrier protein] + NADP+  (cytosol)
   Genes: 483218.5.peg.2066 or 483218.5.peg.2915 or 483218.5.peg.481

52. 3-oxoacyl-[acyl-carrier-protein] reductase (n-C4:0), EC 1.1.1.100
   Acetoacetyl-ACP + H+ + NADPH ⇌ (3R)-3-Hydroxyacyl-[acyl-carrier protein] + NADP+  (cytosol)
   Genes: 483218.5.peg.2066 or 483218.5.peg.2915 or 483218.5.peg.481

53. 4-methyl-3-oxo-pentanoyl-ACPNADP+ oxidoreductase
   4-methyl-3-oxo-pentanoyl-ACP + H+ + NADPH ⇌ 4-methyl-3-hydroxy-pentanoyl-ACP + NADP+  (cytosol)
   Genes: 483218.5.peg.2066 or 483218.5.peg.2915 or 483218.5.peg.481

54. 4-methyl-3-oxo-hexanoyl-ACPNADP+ oxidoreductase
   4-methyl-3-oxo-hexanoyl-ACP + H+ + NADPH ⇌ 4-methyl-3-hydroxy-hexanoyl-ACP + NADP+  (cytosol)
   Genes: 483218.5.peg.2066 or 483218.5.peg.2915 or 483218.5.peg.481

55. 5-methyl-3-oxo-hexanoyl-ACPNADP+ oxidoreductase
   5-methyl-3-oxo-hexanoyl-ACP + H+ + NADPH ⇌ 5-methyl-3-hydroxy-hexanoyl-ACP + NADP+  (cytosol)
   Genes: 483218.5.peg.2066 or 483218.5.peg.2915 or 483218.5.peg.481

56. 3-oxoacyl-[acyl-carrier-protein] reductase (n-C6:0), EC 1.1.1.100, 2.3.1.-, 2.3.1.85
   3-Oxohexanoyl-[acyl-carrier protein] + H+ + NADPH ⇌ (R)-3-Hydroxyhexanoyl-[acyl-carrier protein] + NADP+  (cytosol)
   Genes: 483218.5.peg.2066 or 483218.5.peg.2915 or 483218.5.peg.481

57. 6-methyl-3-oxo-heptanoyl-ACPNADP+ oxidoreductase
   6-methyl-3-oxo-heptanoyl-ACP + H+ + NADPH ⇌ 6-methyl-3-hydroxy-heptanoyl-ACP + NADP+  (cytosol)
   Genes: 483218.5.peg.2066 or 483218.5.peg.2915 or 483218.5.peg.481

58. 6-methyl-3-oxo-octanoyl-ACPNADP+ oxidoreductase
   6-methyl-3-oxo-octanoyl-ACP + H+ + NADPH ⇌ 6-methyl-3-hydroxy-octanoyl-ACP + NADP+  (cytosol)
   Genes: 483218.5.peg.2066 or 483218.5.peg.2915 or 483218.5.peg.481

59. 7-methyl-3-oxo-octanoyl-ACPNADP+ oxidoreductase
   7-methyl-3-oxo-octanoyl-ACP + H+ + NADPH ⇌ 7-methyl-3-hydroxy-octanoyl-ACP + NADP+  (cytosol)
   Genes: 483218.5.peg.2066 or 483218.5.peg.2915 or 483218.5.peg.481

60. 3-oxoacyl-[acyl-carrier-protein] reductase (n-C8:0), EC 1.1.1.100, 2.3.1.-, 2.3.1.85
   3-Oxooctanoyl-[acyl-carrier protein] + H+ + NADPH ⇌ (R)-3-Hydroxyoctanoyl-[acyl-carrier protein] + NADP+  (cytosol)
   Genes: 483218.5.peg.2066 or 483218.5.peg.2915 or 483218.5.peg.481

61. 8-methyl-3-oxo-decanoyl-ACPNADP+ oxidoreductase
   8-methyl-3-oxo-decanoyl-ACP + H+ + NADPH ⇌ 8-methyl-3-hydroxy-decanoyl-ACP + NADP+  (cytosol)
   Genes: 483218.5.peg.2066 or 483218.5.peg.2915 or 483218.5.peg.481

62. 8-methyl-3-oxo-nonanoyl-ACPNADP+ oxidoreductase
   8-methyl-3-oxo-nonanoyl-ACP + H+ + NADPH ⇌ 8-methyl-3-hydroxy-nonanoyl-ACP + NADP+  (cytosol)
   Genes: 483218.5.peg.2066 or 483218.5.peg.2915 or 483218.5.peg.481

63. 9-methyl-3-oxo-decanoyl-ACPNADP+ oxidoreductase
   9-methyl-3-oxo-decanoyl-ACP + H+ + NADPH ⇌ 9-methyl-3-hydroxy-decanoyl-ACP + NADP+  (cytosol)
   Genes: 483218.5.peg.2066 or 483218.5.peg.2915 or 483218.5.peg.481

64. 3-oxoacyl-[acyl-carrier-protein] synthase (n-C10:0), EC 2.3.1.86
   H+ + Malonyl-[acyl-carrier protein] + Octanoyl-ACP (n-C8:0ACP) → 3-Oxodecanoyl-[acyl-carrier protein] + acyl carrier protein + CO2  (cytosol)
   Genes: 483218.5.peg.2065 and 483218.5.peg.2070

65. acyl-[acyl-carrier-protein] synthetase  (n-C12:0), EC 6.2.1.
   acyl carrier protein + ATP + laurate → AMP + Dodecanoyl-ACP (n-C12:0ACP) + Diphosphate  (cytosol)

66. 3-oxoacyl-[acyl-carrier-protein] synthase (n-C14:0), EC 2.3.1.86
   Dodecanoyl-ACP (n-C12:0ACP) + H+ + Malonyl-[acyl-carrier protein] → 3-Oxotetradecanoyl-[acyl-carrier protein] + acyl carrier protein + CO2  (cytosol)
   Genes: 483218.5.peg.2065 and 483218.5.peg.2070

67. Fatty-acyl-ACP synthase (n-C14:0ACP), reversed
   acyl carrier protein + CO2 + H2O + Myristoyl-ACP (n-C14:0ACP) + 2 NADP+ → Dodecanoyl-ACP (n-C12:0ACP) + 3 H+ + Malonyl-[acyl-carrier protein] + 2 NADPH  (cytosol)

68. 10-methyl-undecanoyl-ACPmalonyl-[acyl-carrier-protein] C-acyltransferase (decarboxylating)
   10-methyl-undecanoyl-ACP + H+ + Malonyl-[acyl-carrier protein] → 12-methyl-3-oxo-tridecanoyl-ACP + acyl carrier protein + CO2  (cytosol)
   Genes: 483218.5.peg.2065 and 483218.5.peg.2070

69. 10-methyl-dodecanoyl-ACPmalonyl-[acyl-carrier-protein] C-acyltransferase (decarboxylating)
   10-methyl-dodecanoyl-ACP + H+ + Malonyl-[acyl-carrier protein] → 12-methyl-3-oxo-tetra-decanoyl-ACP + acyl carrier protein + CO2  (cytosol)
   Genes: 483218.5.peg.2065 and 483218.5.peg.2070

70. 11-methyl-dodecanoyl-ACPmalonyl-[acyl-carrier-protein] C-acyltransferase (decarboxylating)
   11-methyl-dodecanoyl-ACP + H+ + Malonyl-[acyl-carrier protein] → 13-methyl-3-oxo-tetra-decanoyl-ACP + acyl carrier protein + CO2  (cytosol)
   Genes: 483218.5.peg.2065 and 483218.5.peg.2070

71. 3-oxoacyl-[acyl-carrier-protein] synthase (n-C12:0), EC 2.3.1.86
   Decanoyl-ACP (n-C10:0ACP) + H+ + Malonyl-[acyl-carrier protein] → 3-Oxododecanoyl-[acyl-carrier protein] + acyl carrier protein + CO2  (cytosol)
   Genes: 483218.5.peg.2065 and 483218.5.peg.2070

72. 12-methyl-tridecanoyl-ACPmalonyl-[acyl-carrier-protein] C-acyltransferase (decarboxylating)
   12-methyl-tridecanoyl-ACP + H+ + Malonyl-[acyl-carrier protein] → 14-methyl-3-oxo-pentadecanoyl-ACP + acyl carrier protein + CO2  (cytosol)
   Genes: 483218.5.peg.2065 and 483218.5.peg.2070

73. 12-methyl-tetra-decanoyl-ACPmalonyl-[acyl-carrier-protein] C-acyltransferase (decarboxylating)
   12-methyl-tetra-decanoyl-ACP + H+ + Malonyl-[acyl-carrier protein] → 14-methyl-3-oxo-hexa-decanoyl-ACP + acyl carrier protein + CO2  (cytosol)
   Genes: 483218.5.peg.2065 and 483218.5.peg.2070

74. 13-methyl-tetra-decanoyl-ACPmalonyl-[acyl-carrier-protein] C-acyltransferase (decarboxylating)
   13-methyl-tetra-decanoyl-ACP + H+ + Malonyl-[acyl-carrier protein] → 15-methyl-3-oxo-hexa-decanoyl-ACP + acyl carrier protein + CO2  (cytosol)
   Genes: 483218.5.peg.2065 and 483218.5.peg.2070

75. 3-oxoacyl-[acyl-carrier-protein] synthase (n-C16:0), EC 2.3.1.86
   H+ + Malonyl-[acyl-carrier protein] + Myristoyl-ACP (n-C14:0ACP) → 3-Oxohexadecanoyl-[acyl-carrier protein] + acyl carrier protein + CO2  (cytosol)
   Genes: 483218.5.peg.2065 and 483218.5.peg.2070

76. 3-oxoacyl-[acyl-carrier-protein] synthase (n-C18:0), EC 2.3.1.41
   H+ + Malonyl-[acyl-carrier protein] + Palmitoyl-ACP (n-C16:0ACP) → 3-Oxooctadecanoyl-[acyl-carrier protein] + acyl carrier protein + CO2  (cytosol)
   Genes: 483218.5.peg.2065 and 483218.5.peg.2070

77. 2-methylpropionyl-ACPmalonyl-[acyl-carrier-protein] C-acyltransferase (decarboxylating)
   2-methylpropionyl-ACP,isobutyryl-ACP + H+ + Malonyl-[acyl-carrier protein] → 4-methyl-3-oxo-pentanoyl-ACP + acyl carrier protein + CO2  (cytosol)
   Genes: 483218.5.peg.2065 and 483218.5.peg.2070

78. 3-methylbutanoyl-ACPmalonyl-[acyl-carrier-protein] C-acyltransferase (decarboxylating)
   3-methylbutanoyl-ACP,isovaleryl-ACP + H+ + Malonyl-[acyl-carrier protein] → 5-methyl-3-oxo-hexanoyl-ACP + acyl carrier protein + CO2  (cytosol)
   Genes: 483218.5.peg.2065 and 483218.5.peg.2070

79. 4-methyl-3-oxo-hexanoyl-ACPmalonyl-[acyl-carrier-protein] C-acyltransferase (decarboxylating)
   2-methylbutanoyl-ACP,2-methylbutyryl-ACP + H+ + Malonyl-[acyl-carrier protein] → 4-methyl-3-oxo-hexanoyl-ACP + acyl carrier protein + CO2  (cytosol)
   Genes: 483218.5.peg.2065 and 483218.5.peg.2070

80. 4-methyl-pentanoyl-ACPmalonyl-[acyl-carrier-protein] C-acyltransferase (decarboxylating)
   4-methyl-pentanoyl-ACP + H+ + Malonyl-[acyl-carrier protein] → 6-methyl-3-oxo-heptanoyl-ACP + acyl carrier protein + CO2  (cytosol)
   Genes: 483218.5.peg.2065 and 483218.5.peg.2070

81. 4-methyl-hexanoyl-ACPmalonyl-[acyl-carrier-protein] C-acyltransferase (decarboxylating)
   4-methyl-hexanoyl-ACP + H+ + Malonyl-[acyl-carrier protein] → 6-methyl-3-oxo-octanoyl-ACP + acyl carrier protein + CO2  (cytosol)
   Genes: 483218.5.peg.2065 and 483218.5.peg.2070

82. 5-methyl-hexanoyl-ACPmalonyl-[acyl-carrier-protein] C-acyltransferase (decarboxylating)
   5-methyl-hexanoyl-ACP + H+ + Malonyl-[acyl-carrier protein] → 7-methyl-3-oxo-octanoyl-ACP + acyl carrier protein + CO2  (cytosol)
   Genes: 483218.5.peg.2065 and 483218.5.peg.2070

83. 3-oxoacyl-[acyl-carrier-protein] synthase (n-C6:0), EC 2.3.1.86
   Butyryl-ACP (n-C4:0ACP) + H+ + Malonyl-[acyl-carrier protein] → 3-Oxohexanoyl-[acyl-carrier protein] + acyl carrier protein + CO2  (cytosol)
   Genes: 483218.5.peg.2065 and 483218.5.peg.2070

84. 6-methyl-heptanoyl-ACPmalonyl-[acyl-carrier-protein] C-acyltransferase (decarboxylating)
   6-methyl-heptanoyl-ACP + H+ + Malonyl-[acyl-carrier protein] → 8-methyl-3-oxo-nonanoyl-ACP + acyl carrier protein + CO2  (cytosol)
   Genes: 483218.5.peg.2065 and 483218.5.peg.2070

85. 6-methyl-octanoyl-ACPmalonyl-[acyl-carrier-protein] C-acyltransferase (decarboxylating)
   6-methyl-octanoyl-ACP + H+ + Malonyl-[acyl-carrier protein] → 8-methyl-3-oxo-decanoyl-ACP + acyl carrier protein + CO2  (cytosol)
   Genes: 483218.5.peg.2065 and 483218.5.peg.2070

86. 7-methyl-octanoyl-ACPmalonyl-[acyl-carrier-protein] C-acyltransferase (decarboxylating)
   7-methyl-octanoyl-ACP + H+ + Malonyl-[acyl-carrier protein] → 9-methyl-3-oxo-decanoyl-ACP + acyl carrier protein + CO2  (cytosol)
   Genes: 483218.5.peg.2065 and 483218.5.peg.2070

87. 3-oxoacyl-[acyl-carrier-protein] synthase (n-C8:0), EC 2.3.1.86
   H+ + Hexanoyl-ACP (n-C6:0ACP) + Malonyl-[acyl-carrier protein] → 3-Oxooctanoyl-[acyl-carrier protein] + acyl carrier protein + CO2  (cytosol)
   Genes: 483218.5.peg.2065 and 483218.5.peg.2070

88. 8-methyl-decanoyl-ACPmalonyl-[acyl-carrier-protein] C-acyltransferase (decarboxylating)
   8-methyl-decanoyl-ACP + H+ + Malonyl-[acyl-carrier protein] → 10-methyl-3-oxo-dodecanoyl-ACP + acyl carrier protein + CO2  (cytosol)
   Genes: 483218.5.peg.2065 and 483218.5.peg.2070

89. 8-methyl-nonanoyl-ACPmalonyl-[acyl-carrier-protein] C-acyltransferase (decarboxylating)
   8-methyl-nonanoyl-ACP + H+ + Malonyl-[acyl-carrier protein] → 10-methyl-3-oxo-undecanoyl-ACP + acyl carrier protein + CO2  (cytosol)
   Genes: 483218.5.peg.2065 and 483218.5.peg.2070

90. 9-methyl-decanoyl-ACPmalonyl-[acyl-carrier-protein] C-acyltransferase (decarboxylating)
   9-methyl-decanoyl-ACP + H+ + Malonyl-[acyl-carrier protein] → 11-methyl-3-oxo-dodecanoyl-ACP + acyl carrier protein + CO2  (cytosol)
   Genes: 483218.5.peg.2065 and 483218.5.peg.2070

91. beta-ketoacyl-ACP synthase, EC 2.3.1.-, 2.3.1.179, 2.3.1.180
   Acetyl-ACP + H+ + Malonyl-[acyl-carrier protein] → acyl carrier protein + Acetoacetyl-ACP + CO2  (cytosol)
   Genes: 483218.5.peg.2065 and 483218.5.peg.2070

92. 3-hydroxy-palmetoyl-ACP synthesis
   2 H+ + Malonyl-[acyl-carrier protein] + Myristoyl-ACP (n-C14:0ACP) + NADPH → R-3-hydroxypalmitoyl-[acyl-carrier protein] + acyl carrier protein + CO2 + NADP+  (cytosol)

Genes: 483218.5.peg.2063, 483218.5.peg.2066, 483218.5.peg.2915, 483218.5.peg.481, 483218.5.peg.2065, 483218.5.peg.2070, 483218.5.peg.1636, 483218.5.peg.2005, 483218.5.peg.2574

Subsystem: Fatty acid synthesis